One subsystem of AGORA2 Bacillus subtilis subsp natto BEST195, a genome-scale metabolic model of Bacillus subtilis subsp natto BEST195, version 2.01: 25 reactions and 22 genes.

reaction | equation | compartment | EC | gene rule | PMID
Deoxyribokinase | ATP + 2-deoxy-D-ribose → 2-deoxy-D-ribose 5-phosphate(2-) + ADP + H+ | cytosol | 2.7.1.15 | BSNT_RS19115 | -
2-Deoxy-D-ribose-5-phosphate acetaldehyde-lyase | 2-deoxy-D-ribose 5-phosphate(2-) ⇌ Acetaldehyde + Glyceraldehyde 3-phosphate | cytosol | 4.1.2.4 | BSNT_RS21000 | -
2-dehydro-3-deoxy-D-gluconate-6-phosphate | 2-Dehydro-3-deoxy-D-gluconate 6-phosphate ⇌ Glyceraldehyde 3-phosphate + Pyruvate | cytosol | 4.1.2.14 | 645657.3.3123_1.peg | -
Transaldolase | Glyceraldehyde 3-phosphate + Sedoheptulose 7-phosphate ⇌ D-Erythrose 4-phosphate + D-Fructose 6-phosphate | cytosol | 2.2.1.2 | 645657.3.590_41.peg | -
Sedoheptulose 1,7-bisphosphate D-glyceraldehyde-3-phosphate-lyase | Sedoheptulose 1,7-bisphosphate ⇌ Dihydroxyacetone phosphate + D-Erythrose 4-phosphate | cytosol | 4.1.2.13 | BSNT_RS19755 | -
Transketolase | D-Erythrose 4-phosphate + D-xylulose 5-phosphate(2-) ⇌ D-Fructose 6-phosphate + Glyceraldehyde 3-phosphate | cytosol | 2.2.1.1 | 645657.3.2887_42.peg | -
Transketolase | alpha-D-Ribose 5-phosphate + D-xylulose 5-phosphate(2-) ⇌ Glyceraldehyde 3-phosphate + Sedoheptulose 7-phosphate | cytosol | 2.2.1.1 | 645657.3.2887_42.peg | -
ATPSedoheptulose 7-phosphate 1-phosphotransferase | ATP + Sedoheptulose 7-phosphate → ADP + H+ + Sedoheptulose 1,7-bisphosphate | cytosol | 2.7.1.11 | BSNT_RS14870 | -
2-Deoxy-D-Ribose 1-Phosphate 1, 5-Phosphomutase Ec:5.4.2.7 | 2-Deoxy-D-ribose 1-phosphate ⇌ 2-deoxy-D-ribose 5-phosphate(2-) | cytosol | 5.4.2.7 | BSNT_RS12110 | -
beta-D-Glucose-6-phosphateNADP+ 1-oxoreductase | beta-D-glucose 6-phosphate + NADP+ ⇌ 6-phospho-D-glucono-1,5-lactone + H+ + NADPH | cytosol | 1.1.1.49 | 645657.3.3315_46.peg | -
6-Phosphogluconolactonase | 6-phospho-D-glucono-1,5-lactone + H2O → 6-Phospho-D-gluconate + H+ | cytosol | 3.1.1.31 | 645657.3.2315_32.peg | -
Phosphogluconate Dehydrogenase | 6-Phospho-D-gluconate + NADP+ → CO2 + NADPH + D-ribulose 5-phosphate(2-) | cytosol | 1.1.1.351, 1.1.1.44 | 645657.3.3316_18.peg or 645657.3.3517_18.peg or 645657.3.922_18.peg | -
Ribulose 5-Phosphate 3-Epimerase | D-ribulose 5-phosphate(2-) ⇌ D-xylulose 5-phosphate(2-) | cytosol | 5.1.3.1 | BSNT_RS08815 | -
Ribose-5-Phosphate Isomerase | alpha-D-Ribose 5-phosphate ⇌ D-ribulose 5-phosphate(2-) | cytosol | 5.3.1.6 | 645657.3.568_40.peg | -
glucose 6-phosphate dehydrogenase | D-Glucose 6-phosphate + NADP+ → 6-phospho-D-glucono-1,5-lactone + H+ + NADPH | cytosol | - | 645657.3.3315_46.peg | -
beta-D-Glucose:NAD+ 1-oxoreductase | beta D-glucose + NAD+ ⇌ Gluconolactone + H+ + NADH | cytosol | 1.1.1.47 | 645657.3.1165_16.peg or 645657.3.1299_16.peg | -
D-Glucono-1,5-lactone lactonohydrolase | Gluconolactone + H2O ⇌ D-gluconate + H+ | cytosol | 3.1.1.17 | BSNT_RS17170 | -
gluconokinase | ATP + D-gluconate → 6-Phospho-D-gluconate + ADP + H+ | cytosol | 2.7.1.12 | BSNT_RS21310 | -
beta-D-Glucose:NADP+ 1-oxoreductase | beta D-glucose + NADP+ ⇌ Gluconolactone + H+ + NADPH | cytosol | 1.1.1.47 | 645657.3.1165_16.peg or 645657.3.1299_16.peg | -
Phosphopentomutase | alpha-D-Ribose 1-phosphate ⇌ alpha-D-Ribose 5-phosphate | cytosol | 5.4.2.-, 5.4.2.2, 5.4.2.7 | BSNT_RS12110 | -
Phosphoribosylpyrophosphate Synthetase | ATP + alpha-D-Ribose 5-phosphate ⇌ AMP + H+ + 5-Phospho-alpha-D-ribose 1-diphosphate | cytosol | 2.7.6.1 | BSNT_RS00315 | -
Ribokinase | ATP + D-ribose → ADP + H+ + alpha-D-Ribose 5-phosphate | cytosol | 2.7.1.15 | BSNT_RS19115 | -
D-Ribulokinase | ATP + D-ribulose → ADP + H+ + D-ribulose 5-phosphate(2-) | cytosol | 2.7.1.47 | BSNT_RS14670 | -
L-ribulokinase (L-ribulose) | ATP + L-Ribulose → ADP + H+ + L-Ribulose 5-phosphate | cytosol | 2.7.1.16 | BSNT_RS14670 | -
Xylulokinase | ATP + D-xylulose → ADP + H+ + D-xylulose 5-phosphate(2-) | cytosol | 2.7.1.17 | BSNT_RS10020 | -

Genes: BSNT_RS19115, BSNT_RS21000, 645657.3.3123_1.peg, BSNT_RS19755, BSNT_RS17170, 645657.3.3315_46.peg, 645657.3.3316_18.peg, 645657.3.3517_18.peg, 645657.3.922_18.peg, BSNT_RS21310, 645657.3.1165_16.peg, 645657.3.1299_16.peg, BSNT_RS14870, 645657.3.2315_32.peg, BSNT_RS12110, BSNT_RS00315, BSNT_RS14670, BSNT_RS08815, 645657.3.568_40.peg, 645657.3.590_41.peg, 645657.3.2887_42.peg, BSNT_RS10020

Subsystem: Pentose phosphate pathway